AGORA2 Klebsiella pneumoniae subsp pneumoniae KPNIH6: Reactions with no subsystem
Organism: Klebsiella pneumoniae subsp pneumoniae KPNIH6
1 reaction.

- 0.0030965 10-Formyltetrahydrofolate + 0.0030965 2-Demethylmenaquinone 8 + 0.0030965 5-Methyltetrahydrofolate + 0.0030965 acyl carrier protein + 0.025011 Peptidoglycan polymer (n subunits) + 0.0030965 Adenosylcobalamin + 0.42793 L-alanine + 0.0030965 S-Adenosyl-L-methionine + 0.2467 L-arginine + 0.20083 L-asparagine + 0.20083 L-aspartate + 40.1102 ATP + 0.0030965 calcium(2+) + 0.0030965 Chloride + 0.010648 cardiolipin (tetraoctadecanoyl, n-C18:0) + 0.010648 cardiolipin (14-methyl-hexadecanoyl, anteiso-C17) + 0.010648 cardiolipin (15-methyl-hexadecanoyl, iso-C17) + 0.0030965 CoA + 0.0030965 Co2+ + 0.025011 core oligosaccharide lipid A + 0.084104 CTP + 0.0030965 Cu2+ + 0.076147 L-cysteine + 0.013713 dATP + 0.018326 dCTP + 0.018326 dGTP + DNA replication + 0.02504 dTDP-L-rhamnose + 0.013713 dTTP + 0.0030965 FAD + 0.0030965 Fe2+ + 0.0030965 Fe3+ + 0.21909 L-glutamine + 0.21909 L-glutamate + 0.50987 Glycine + 0.0030965 Reduced glutathione + 0.13541 GTP + 35.5403 H2O + 0.079264 L-histidine + 0.2418 L-isoleucine + 0.0030965 potassium + 0.02504 KDO(2)-lipid IV(A) with laurate + 0.37539 L-leucine + 0.28544 L-lysine + 0.1278 L-methionine + 0.0030965 magnesium + 0.0030965 Mn2+ + 0.0030965 Menaquinone 8 + 0.0030965 NAD+ + 0.0030965 NADP+ + 0.010648 phosphatidylethanolamine (dioctadecanoyl, n-C18:0) + 0.010648 Phosphatidylethanolamine (14-methyl-hexadecanoyl, anteiso-C17) + 0.010648 Phosphatidylethanolamine (15-methyl-hexadecanoyl, iso-C17) + 0.010648 Phosphatidylglycerol (dioctadecanoyl, n-C18:0) + 0.010648 Phosphatidylglycerol (14-methyl-hexadecanoyl, anteiso-C17) + 0.010648 Phosphatidylglycerol (15-methyl-hexadecanoyl, iso-C17) + 0.15452 L-phenylalanine + 0.0030965 Protoheme + 0.18435 L-proline + Protein biosynthesis + 0.0030965 Putrescine + 0.0030965 Pyridoxal 5-phosphate + 0.0030965 Ubiquinone-8 + 0.0030965 Riboflavin + RNA transcription + 0.17946 L-serine + 0.0030965 Siroheme + 0.0030965 sulfate + 0.0030965 Spermidine + 0.0030965 5,6,7,8-Tetrahydrofolate + 0.0030965 Thiamine diphosphate + 0.21107 L-threonine + 0.047202 L-tryptophan + 0.12068 L-tyrosine + 0.025011 Undecaprenyl diphosphate + 0.090832 UTP + 0.35223 L-valine + 0.0030965 Zinc => 0.025011 Peptidoglycan polymer (n-1 subunits) + 40 ADP + 0.0030965 apoprotein + Produced biomass + 0.0030965 Cobinamide + 0.0030965 5,6-Dimethylbenzimidazole + 40 H+ + 39.9969 phosphate + 0.4846 Diphosphate in the cytoplasm. bio1, no gene assigned.